Pantothenate and CoA biosynthesis in Gemella morbillorum
Subsystem of 29391.22 (emmamglass/PATHGENN), a genome-scale metabolic model of Gemella morbillorum. It holds 9 reactions and 7 genes.
The model file names no subsystems; reactions are grouped by the subsystem or pathway that their identifiers have in BiGG, VMH, KEGG or MetaCyc, so a group may be only a fragment of its pathway.
The model names genes by KEGG entries, such as gmo:NCTC11323_01485. These are probably homologs, not this organism's own genes.

reaction | equation | compartment | EC | gene rule | PMID
ATP:pantothenate 4'-phosphotransferase | Pantetheine + ATP ⇌ Phosphopantetheine + ADP + H+ | cytosol | 2.7.1.33, 2.7.1.34 | gmo:NCTC11323_01485 | -
Pantetheine-Phosphate Adenylyltransferase | ATP + Phosphopantetheine → Dephospho-CoA + PPi | cytosol | 2.7.7.3 | gmo:NCTC11323_00537 | -
Dephospho-Coa Kinase | ATP + Dephospho-CoA → ADP + CoA + H+ | cytosol | 2.7.1.24 | gmo:NCTC11323_01088 | -
ATP:pantothenate 4'-phosphotransferase | PAN + ATP ⇌ ADP + H+ + 4-phosphopantothenate | cytosol | 2.7.1.33 | gmo:NCTC11323_01485 | -
(R)-4'-Phosphopantothenate:L-Cysteine Ligase | 4-phosphopantothenate + CTP + L-Cysteine → PPi + CMP + 2 H+ + (R)-4'-Phosphopantothenoyl-L-cysteine | cytosol | 6.3.2.5 | gmo:NCTC11323_00871 | -
N-[(R)-4'-Phosphopantothenoyl]-L-cysteine carboxy-lyase | (R)-4'-Phosphopantothenoyl-L-cysteine + H+ → Phosphopantetheine + CO2 | cytosol | 4.1.1.36 | gmo:NCTC11323_00871 | -
ATP:pantothenate 4'-phosphotransferase | N-Pantothenoylcysteine + ATP ⇌ ADP + H+ + (R)-4'-Phosphopantothenoyl-L-cysteine | cytosol | 2.7.1.33 | gmo:NCTC11323_01485 | -
CoA:apo-[acyl-carrier-protein] pantetheinephosphotransferase | apo-ACP + CoA ⇌ ACP + Adenosine 3-5-bisphosphate | cytosol | 2.7.8.-, 2.7.8.7 | gmo:NCTC11323_00744 | -
(R)-Pantoate:NADP+ 2-oxidoreductase | Pantoate + NADP ⇌ 2-Dehydropantoate + NADPH + H+ | cytosol | 1.1.1.169 | sdz:Asd1617_00381 or gmo:NCTC11323_01109 | -

Genes: gmo:NCTC11323_00871, gmo:NCTC11323_01485, gmo:NCTC11323_00744, sdz:Asd1617_00381, gmo:NCTC11323_01109, gmo:NCTC11323_00537, gmo:NCTC11323_01088